# Porphyrin metabolism - Winmispira thermophila DSM 6578
KEGG pathway stq00860
Organism: Winmispira thermophila DSM 6578 (Prokaryotes > Bacteria > Spirochaetota > Winmispira)
The steps and any description are KEGG's general ones. This genome's genes are matched to them by orthology.
Class: Metabolism > Metabolism of cofactors and vitamins

[Siroheme biosynthesis, glutamyl-tRNA => siroheme (module M00846, partly present)]
(1) L-Glutamyl-tRNA(Glu) => (S)-4-Amino-5-oxopentanoate. L-Glutamyl-tRNA(Glu) + NADPH + H+ <=> (S)-4-Amino-5-oxopentanoate + tRNA(Glu) + NADP+ (R04109, EC 1.2.1.70). Catalysed by glutamyl-tRNA reductase: Spith_1675.
(2) (S)-4-Amino-5-oxopentanoate => 5-Aminolevulinate. 5-Aminolevulinate <=> (S)-4-Amino-5-oxopentanoate (R02272, EC 5.4.3.8). Catalysed by glutamate-1-semialdehyde 2,1-aminomutase: Spith_1672.
(3) 5-Aminolevulinate => Porphobilinogen. 2 5-Aminolevulinate <=> Porphobilinogen + 2 H2O (R00036, EC 4.2.1.24). Catalysed by porphobilinogen synthase: Spith_1673.
(4) Porphobilinogen => Hydroxymethylbilane. Reaction R00084. No gene is listed for this step.
(5) Hydroxymethylbilane => Uroporphyrinogen III. Hydroxymethylbilane <=> Uroporphyrinogen III + H2O (R03165, EC 4.2.1.75). Catalysed by uroporphyrinogen III methyltransferase / synthase: Spith_1674.
(6) Uroporphyrinogen III => Precorrin 2. 2 S-Adenosyl-L-methionine + Uroporphyrinogen III <=> 2 S-Adenosyl-L-homocysteine + Precorrin 2 (R03194, EC 2.1.1.107). Catalysed by uroporphyrinogen III methyltransferase / synthase: Spith_1674.
(7) Precorrin 2 => Sirohydrochlorin. Precorrin 2 + NAD+ <=> Sirohydrochlorin + NADH + H+ (R03947, EC 1.3.1.76). Catalysed by precorrin-2 dehydrogenase: Spith_1676.
(8) Sirohydrochlorin => Siroheme. Reaction R02864. No gene is listed for this step.

[Further reactions]
L-Glutamate => L-Glutamyl-tRNA(Glu). tRNA(Glu) + L-Glutamate + ATP <=> L-Glutamyl-tRNA(Glu) + Diphosphate + AMP (R05578, EC 6.1.1.17). Catalysed by glutamyl-tRNA synthetase: Spith_0793.
Cob(II)yrinate a,c diamide => Adenosyl cobyrinate a,c diamide. 2 ATP + 2 Cob(II)yrinate a,c diamide + [Reduced NADPH---hemoprotein reductase] <=> 2 Triphosphate + 2 Adenosyl cobyrinate a,c diamide + [Oxidized NADPH---hemoprotein reductase] (R12184, EC 2.5.1.17). Catalysed by cob(I)alamin adenosyltransferase: Spith_1038.
Cob(I)yrinate a,c diamide => Adenosyl cobyrinate a,c diamide. Cob(I)yrinate a,c diamide + ATP <=> Adenosyl cobyrinate a,c diamide + Triphosphate (R05220, EC 2.5.1.17). Catalysed by cob(I)alamin adenosyltransferase: Spith_1038.
Protoporphyrin => Magnesium protoporphyrin. ATP + Protoporphyrin + Magnesium cation + H2O <=> ADP + Orthophosphate + Magnesium protoporphyrin + 2 H+ (R03877, EC 6.6.1.1). Catalysed by magnesium chelatase subunit I: Spith_1491.
Fe2+ => Fe3+. Oxygen + 4 Fe2+ + 4 H+ <=> 4 Fe3+ + 2 H2O (R00078, EC 1.16.3.1). Catalysed by bacterioferritin: Spith_2232.
Cob(I)alamin => Cobamide coenzyme. ATP + Cob(I)alamin <=> Triphosphate + Cobamide coenzyme (R01492, EC 2.5.1.17). Catalysed by cob(I)alamin adenosyltransferase: Spith_1038.
Cobinamide => Adenosyl cobinamide. ATP + Cobinamide <=> Triphosphate + Adenosyl cobinamide (R07268, EC 2.5.1.17). Catalysed by cob(I)alamin adenosyltransferase: Spith_1038.
